# Nucleotide metabolism - Pestalotiopsis fici
KEGG pathway pfy01232
Organism: Pestalotiopsis fici (Eukaryotes > Fungi > Ascomycetes > Sordariomycetes)
Projected from a reference pathway through KEGG orthologs, so not all of it need apply to this organism.
Class: Pathway map

Deoxyribonucleotide biosynthesis, ADP/GDP/CDP/UDP => dATP/dGTP/dCTP/dUTP (module M00053, complete in this genome):
(1) ADP => dADP. dADP + Thioredoxin disulfide + H2O <=> Thioredoxin + ADP (R02017, EC 1.17.4.1). Catalysed by ribonucleoside-diphosphate reductase subunit M1: PFICI_11420; ribonucleoside-diphosphate reductase subunit M2: PFICI_05343.
(2) dADP <=> dATP. ATP + dADP <=> ADP + dATP (R01137, EC 2.7.4.6). Catalysed by nucleoside-diphosphate kinase: PFICI_09622.
(3) New starting compound: GDP => dGDP. dGDP + Thioredoxin disulfide + H2O <=> GDP + Thioredoxin (R02019, EC 1.17.4.1). Catalysed by ribonucleoside-diphosphate reductase subunit M1: PFICI_11420; ribonucleoside-diphosphate reductase subunit M2: PFICI_05343.
(4) dGDP <=> dGTP. ATP + dGDP <=> ADP + dGTP (R01857, EC 2.7.4.6). Catalysed by nucleoside-diphosphate kinase: PFICI_09622.
(5) New starting compound: CDP => dCDP. dCDP + Thioredoxin disulfide + H2O <=> Thioredoxin + CDP (R02024, EC 1.17.4.1). Catalysed by ribonucleoside-diphosphate reductase subunit M1: PFICI_11420; ribonucleoside-diphosphate reductase subunit M2: PFICI_05343.
(6) dCDP <=> dCTP. ATP + dCDP <=> ADP + dCTP (R02326, EC 2.7.4.6). Catalysed by nucleoside-diphosphate kinase: PFICI_09622.
(7) New starting compound: UDP <=> dUDP. dUDP + Thioredoxin disulfide + H2O <=> Thioredoxin + UDP (R02018, EC 1.17.4.1). Catalysed by ribonucleoside-diphosphate reductase subunit M1: PFICI_11420; ribonucleoside-diphosphate reductase subunit M2: PFICI_05343.
(8) dUDP <=> dUTP. ATP + dUDP <=> ADP + dUTP (R02331, EC 2.7.4.6). Catalysed by nucleoside-diphosphate kinase: PFICI_09622.

Pyrimidine deoxyribonucleotide biosynthesis, UDP => dTTP (module M00938, complete in this genome):
(1) UDP <=> dUDP. Reaction R02018 (PFICI_11420, PFICI_05343), as in step 7 of module M00053.
(2) dUDP <=> dUTP. Reaction R02331 (PFICI_09622), as in step 8 of module M00053.
(3) dUTP => dUMP. dUTP + H2O <=> dUMP + Diphosphate (R02100, EC 3.6.1.23). Catalysed by dUTP diphosphatase: PFICI_01766.
(4) dUMP => dTMP. dUMP + 5,10-Methylenetetrahydrofolate <=> Dihydrofolate + dTMP (R02101, EC 2.1.1.45). Catalysed by thymidylate synthase: PFICI_04582.
(5) dTMP => dTDP. ATP + dTMP <=> ADP + dTDP (R02094, EC 2.7.4.9). Catalysed by dTMP kinase: PFICI_04146.
(6) dTDP <=> dTTP. ATP + dTDP <=> ADP + dTTP (R02093, EC 2.7.4.6). Catalysed by nucleoside-diphosphate kinase: PFICI_09622.

Adenine ribonucleotide biosynthesis, IMP => ADP,ATP (module M00049, complete in this genome):
(1) IMP => N6-(1,2-Dicarboxyethyl)-AMP. GTP + IMP + L-Aspartate <=> GDP + Orthophosphate + N6-(1,2-Dicarboxyethyl)-AMP (R01135, EC 6.3.4.4). Catalysed by adenylosuccinate synthase: PFICI_00191.
(2) N6-(1,2-Dicarboxyethyl)-AMP => AMP. N6-(1,2-Dicarboxyethyl)-AMP <=> Fumarate + AMP (R01083, EC 4.3.2.2). Catalysed by adenylosuccinate lyase: PFICI_08523.
(3) AMP <=> ADP. ATP + AMP <=> 2 ADP (R00127, EC 2.7.4.3). Catalysed by adenylate kinase: PFICI_09065; adenylate kinase: PFICI_12097. Alternatively: Nucleoside triphosphate + AMP <=> NDP + ADP (R00333, EC 2.7.4.10). Catalysed by nucleoside-triphosphate--adenylate kinase: PFICI_13309.
(4) ADP <=> ATP. ATP + NDP <=> ADP + Nucleoside triphosphate (R00331, EC 2.7.4.6). Catalysed by nucleoside-diphosphate kinase: PFICI_09622.

Pyrimidine ribonucleotide biosynthesis, UMP => UDP/UTP,CDP/CTP (module M00052, complete in this genome):
(1) UMP <=> UDP. ATP + UMP <=> ADP + UDP (R00158, EC 2.7.4.14). Catalysed by UMP-CMP kinase: PFICI_01549.
(2) UDP <=> UTP. ATP + UDP <=> ADP + UTP (R00156, EC 2.7.4.6). Catalysed by nucleoside-diphosphate kinase: PFICI_09622.
(3) UTP => CTP. ATP + UTP + Ammonia <=> ADP + Orthophosphate + CTP (R00571, EC 6.3.4.2). Catalysed by CTP synthase: PFICI_06296. Alternatively: ATP + UTP + L-Glutamine + H2O <=> ADP + Orthophosphate + CTP + L-Glutamate (R00573, EC 6.3.4.2). Catalysed by CTP synthase: PFICI_06296.
(4) CTP <=> CDP. ATP + CDP <=> ADP + CTP (R00570, EC 2.7.4.6). Catalysed by nucleoside-diphosphate kinase: PFICI_09622.

Adenine ribonucleotide degradation, AMP => Urate (module M00958, partly present):
(1) AMP => IMP. AMP + H2O <=> IMP + Ammonia (R00181, EC 3.5.4.6). Catalysed by AMP deaminase: PFICI_00623.
(2) IMP => Inosine. IMP + H2O <=> Inosine + Orthophosphate (R01126, EC 3.1.3.5, 3.1.3.99, 3.1.3.-). Catalysed by 5'/3'-nucleotidase: PFICI_00686; IMP and pyridine-specific 5'-nucleotidase: PFICI_09724.
(3) From the substrate of step 1: AMP => Adenosine. AMP + H2O <=> Adenosine + Orthophosphate (R00183, EC 3.1.3.5). Catalysed by 5'/3'-nucleotidase: PFICI_00686.
(4) Adenosine => Inosine. Adenosine + H2O <=> Inosine + Ammonia (R01560, EC 3.5.4.4). Catalysed by adenosine deaminase: PFICI_02227; adenosine deaminase CECR1: PFICI_10247, PFICI_13350.
(5) Inosine <=> Hypoxanthine. Reaction R01863. No gene is listed for this step.
(6) Hypoxanthine => Xanthine. Hypoxanthine + NAD+ + H2O <=> Xanthine + NADH + H+ (R01768, EC 1.17.1.4). Catalysed by xanthine dehydrogenase/oxidase: PFICI_08825. Alternatively: Hypoxanthine + Oxygen + H2O <=> Xanthine + Hydrogen peroxide (R01769, EC 1.17.3.2). Catalysed by xanthine dehydrogenase/oxidase: PFICI_08825.
(7) Xanthine => Urate. Xanthine + NAD+ + H2O <=> Urate + NADH + H+ (R02103, EC 1.17.1.4). Catalysed by xanthine dehydrogenase/oxidase: PFICI_08825. Alternatively: Xanthine + H2O + Oxygen <=> Urate + Hydrogen peroxide (R02107, EC 1.17.3.2). Catalysed by xanthine dehydrogenase/oxidase: PFICI_08825.

Guanine ribonucleotide biosynthesis, IMP => GDP,GTP (module M00050, partly present):
(1) IMP => Xanthosine 5'-phosphate. IMP + NAD+ + H2O <=> Xanthosine 5'-phosphate + NADH + H+ (R01130, EC 1.1.1.205). Catalysed by IMP dehydrogenase: PFICI_06813.
(2) Xanthosine 5'-phosphate => GMP. ATP + Xanthosine 5'-phosphate + Ammonia <=> AMP + Diphosphate + GMP (R01230, EC 6.3.5.2). Catalysed by GMP synthase (glutamine-hydrolysing): PFICI_04999. Alternatively: ATP + Xanthosine 5'-phosphate + L-Glutamine + H2O <=> AMP + Diphosphate + GMP + L-Glutamate (R01231, EC 6.3.5.2). Catalysed by GMP synthase (glutamine-hydrolysing): PFICI_04999.
(3) GMP <=> GDP. Reaction R00332. No gene is listed for this step.
(4) GDP <=> GTP. ATP + GDP <=> ADP + GTP (R00330, EC 2.7.4.6). Catalysed by nucleoside-diphosphate kinase: PFICI_09622.

Guanine ribonucleotide degradation, GMP => Urate (module M00959, partly present):
(1) GMP => Guanosine. GMP + H2O <=> Guanosine + Orthophosphate (R01227, EC 3.1.3.5). Catalysed by 5'/3'-nucleotidase: PFICI_00686.
(2) Guanosine <=> Guanine. Reaction R02147. No gene is listed for this step.
(3) Guanine => Xanthine. Guanine + H2O <=> Xanthine + Ammonia (R01676, EC 3.5.4.3). Catalysed by guanine deaminase: PFICI_02593, PFICI_04682.
(4) Xanthine => Urate. Reaction R02103 (PFICI_08825), as in step 7 of module M00958. Alternatively: Reaction R02107 (PFICI_08825), as in step 7 of module M00958.

Further reactions:
  ADP => AMP. ADP + H2O <=> AMP + Orthophosphate (R00122, EC 3.6.1.5). Catalysed by Golgi apyrase: PFICI_05697.
  Adenine <=> AMP. AMP + Diphosphate <=> Adenine + 5-Phospho-alpha-D-ribose 1-diphosphate (R00190, EC 2.4.2.7). Catalysed by adenine phosphoribosyltransferase: PFICI_13304.
  Adenine => Hypoxanthine. Adenine + H2O <=> Hypoxanthine + Ammonia (R01244, EC 3.5.4.2). Catalysed by adenine deaminase: PFICI_09105.
  GDP => GMP. GDP + H2O <=> GMP + Orthophosphate (R00328, EC 3.6.1.5). Catalysed by Golgi apyrase: PFICI_05697.
  dGMP => Deoxyguanosine. dGMP + H2O <=> Deoxyguanosine + Orthophosphate (R01968, EC 3.1.3.5, 3.1.3.89). Catalysed by 5'/3'-nucleotidase: PFICI_00686; 5'-deoxynucleotidase: PFICI_04207, PFICI_05943.
  CDP => CMP. CDP + H2O <=> CMP + Orthophosphate (R00514, EC 3.6.1.5). Catalysed by Golgi apyrase: PFICI_05697.
  Cytosine => Uracil. Cytosine + H2O <=> Uracil + Ammonia (R00974, EC 3.5.4.1). Catalysed by cytosine/creatinine deaminase: PFICI_01750.
  Uracil => UMP. UMP + Diphosphate <=> Uracil + 5-Phospho-alpha-D-ribose 1-diphosphate (R00966, EC 2.4.2.9). Catalysed by uracil phosphoribosyltransferase: PFICI_12103, PFICI_14547.
  UMP => Uridine. UMP + H2O <=> Uridine + Orthophosphate (R00963, EC 3.1.3.5). Catalysed by 5'/3'-nucleotidase: PFICI_00686.
  Uridine => UMP. ATP + Uridine <=> ADP + UMP (R00964, EC 2.7.1.48). Catalysed by uridine kinase: PFICI_14552.
  Uridine => UMP. GTP + Uridine <=> GDP + UMP (R00968, EC 2.7.1.48). Catalysed by uridine kinase: PFICI_14552.
  Uridine => Uracil. Uridine + H2O <=> Uracil + D-Ribose (R01080, EC 3.2.2.3). Catalysed by uridine nucleosidase: PFICI_01850.
  CMP => Cytidine. CMP + H2O <=> Cytidine + Orthophosphate (R00511, EC 3.1.3.5). Catalysed by 5'/3'-nucleotidase: PFICI_00686.
  Cytidine => CMP. ATP + Cytidine <=> ADP + CMP (R00513, EC 2.7.1.48). Catalysed by uridine kinase: PFICI_14552.
  CMP <=> CDP. ATP + CMP <=> ADP + CDP (R00512, EC 2.7.4.14). Catalysed by UMP-CMP kinase: PFICI_01549.
  Cytidine => CMP. GTP + Cytidine <=> GDP + CMP (R00517, EC 2.7.1.48). Catalysed by uridine kinase: PFICI_14552.
  Cytidine => Uridine. Cytidine + H2O <=> Uridine + Ammonia (R01878, EC 3.5.4.5). Catalysed by cytidine deaminase: PFICI_00476.
  dCMP => dUMP. dCMP + H2O <=> dUMP + Ammonia (R01663, EC 3.5.4.12). Catalysed by dCMP deaminase: PFICI_07090.
  dUMP => dUDP. ATP + dUMP <=> ADP + dUDP (R02098, EC 2.7.4.9). Catalysed by dTMP kinase: PFICI_04146.
  dUMP => Deoxyuridine. dUMP + H2O <=> Deoxyuridine + Orthophosphate (R02102, EC 3.1.3.5, 3.1.3.89). Catalysed by 5'/3'-nucleotidase: PFICI_00686; 5'-deoxynucleotidase: PFICI_04207, PFICI_05943.
  dCMP => Deoxycytidine. dCMP + H2O <=> Deoxycytidine + Orthophosphate (R01664, EC 3.1.3.5, 3.1.3.89). Catalysed by 5'/3'-nucleotidase: PFICI_00686; 5'-deoxynucleotidase: PFICI_04207, PFICI_05943.
  dCMP <=> dCDP. ATP + dCMP <=> ADP + dCDP (R01665, EC 2.7.4.14). Catalysed by UMP-CMP kinase: PFICI_01549.
  Deoxycytidine => Deoxyuridine. Deoxycytidine + H2O <=> Deoxyuridine + Ammonia (R02485, EC 3.5.4.5). Catalysed by cytidine deaminase: PFICI_00476.
  dTMP => Thymidine. dTMP + H2O <=> Thymidine + Orthophosphate (R01569, EC 3.1.3.5, 3.1.3.89). Catalysed by 5'/3'-nucleotidase: PFICI_00686; 5'-deoxynucleotidase: PFICI_04207, PFICI_05943.
  dTDP => dTMP. dTDP + H2O <=> dTMP + Orthophosphate (R02092, EC 3.6.1.5). Catalysed by Golgi apyrase: PFICI_05697.
  dTTP => dTDP. dTTP + H2O <=> dTDP + Orthophosphate (R02095, EC 3.6.1.5). Catalysed by Golgi apyrase: PFICI_05697.
  dTTP => dTMP. dTTP + H2O <=> dTMP + Diphosphate (R11323, EC 3.6.1.-). Catalysed by nucleoside triphosphate pyrophosphatase: PFICI_06253.
  Adenosine <=> AMP. ATP + Adenosine <=> ADP + AMP (R00185, EC 2.7.1.20). Catalysed by adenosine kinase: PFICI_07478.
  Xanthosine 5'-phosphate => Xanthosine. Xanthosine 5'-phosphate + H2O <=> Xanthosine + Orthophosphate (R02719, EC 3.1.3.5). Catalysed by 5'/3'-nucleotidase: PFICI_00686.
  ATP => ADP. ATP + H2O <=> ADP + Orthophosphate (R00086, EC 3.6.1.5). Catalysed by Golgi apyrase: PFICI_05697.
  GTP => GDP. GTP + H2O <=> GDP + Orthophosphate (R00335, EC 3.6.1.5). Catalysed by Golgi apyrase: PFICI_05697.
  UTP => UDP. UTP + H2O <=> UDP + Orthophosphate (R00159, EC 3.6.1.5). Catalysed by Golgi apyrase: PFICI_05697.
  UTP => UMP. UTP + H2O <=> UMP + Diphosphate (R00662, EC 3.6.1.-). Catalysed by nucleoside triphosphate pyrophosphatase: PFICI_06253.
  CTP => CMP. CTP + H2O <=> CMP + Diphosphate (R00515, EC 3.6.1.-). Catalysed by nucleoside triphosphate pyrophosphatase: PFICI_06253.
  CTP => CDP. CTP + H2O <=> CDP + Orthophosphate (R00569, EC 3.6.1.5). Catalysed by Golgi apyrase: PFICI_05697.
  XTP => Xanthosine 5'-phosphate. XTP + H2O <=> Xanthosine 5'-phosphate + Diphosphate (R02720, EC 3.6.1.66). Catalysed by XTP/dITP diphosphohydrolase: PFICI_10300, PFICI_12095.
  dIDP <=> dITP. ATP + dIDP <=> ADP + dITP (R03530, EC 2.7.4.6). Catalysed by nucleoside-diphosphate kinase: PFICI_09622.
  dITP => 2'-Deoxyinosine 5'-phosphate. dITP + H2O <=> 2'-Deoxyinosine 5'-phosphate + Diphosphate (R03531, EC 3.6.1.66). Catalysed by XTP/dITP diphosphohydrolase: PFICI_10300, PFICI_12095.
  2'-Deoxyinosine 5'-phosphate => Deoxyinosine. 2'-Deoxyinosine 5'-phosphate + H2O <=> Deoxyinosine + Orthophosphate (R12958, EC 3.1.3.5, 3.1.3.89). Catalysed by 5'/3'-nucleotidase: PFICI_00686; 5'-deoxynucleotidase: PFICI_04207, PFICI_05943.
  ITP => IDP. ITP + H2O <=> IDP + Orthophosphate (R00719, EC 3.6.1.5). Catalysed by Golgi apyrase: PFICI_05697.
  IDP <=> ITP. ATP + IDP <=> ADP + ITP (R00722, EC 2.7.4.6). Catalysed by nucleoside-diphosphate kinase: PFICI_09622.
  IDP => IMP. IDP + H2O <=> IMP + Orthophosphate (R00961, EC 3.6.1.5). Catalysed by Golgi apyrase: PFICI_05697.
  dAMP <=> dADP. ATP + dAMP <=> ADP + dADP (R01547, EC 2.7.4.3). Catalysed by adenylate kinase: PFICI_09065; adenylate kinase: PFICI_12097.
  dAMP => Deoxyadenosine. dAMP + H2O <=> Deoxyadenosine + Orthophosphate (R02088, EC 3.1.3.5, 3.1.3.89). Catalysed by 5'/3'-nucleotidase: PFICI_00686; 5'-deoxynucleotidase: PFICI_04207, PFICI_05943.
  Deoxyadenosine => Deoxyinosine. Deoxyadenosine + H2O <=> Deoxyinosine + Ammonia (R02556, EC 3.5.4.4). Catalysed by adenosine deaminase: PFICI_02227; adenosine deaminase CECR1: PFICI_10247, PFICI_13350.

Modules complete in this genome:
  Adenine ribonucleotide biosynthesis, IMP => ADP,ATP (M00049)
  Pyrimidine ribonucleotide biosynthesis, UMP => UDP/UTP,CDP/CTP (M00052)
  Deoxyribonucleotide biosynthesis, ADP/GDP/CDP/UDP => dATP/dGTP/dCTP/dUTP (M00053)
  Pyrimidine deoxyribonucleotide biosynthesis, UDP => dTTP (M00938)
